One subsystem of FNEB6-bin-3_model_KBase_model (celawson87/reverseEcology), a genome-scale metabolic model of an organism or community that the file does not name: 17 reactions and 20 genes.
The model file names no subsystems; reactions are grouped by the subsystem or pathway that their identifiers have in BiGG, VMH, KEGG or MetaCyc, so a group may be only a fragment of its pathway.

1. L arogenate NADP oxidoreductase, EC 1.3.1.78, 1.3.1.79
   NADP + Pretyrosine => NADPH + CO2 + L-Tyrosine  (cytosol_0)
   Genes: FNEB6-bin-3.genome.CDS.1960

2. ATP:shikimate 3-phosphotransferase, EC 2.7.1.71
   ATP + Shikimate <=> ADP + H+ + 3-phosphoshikimate  (cytosol_0)
   Genes: FNEB6-bin-3.genome.CDS.1681

3. Phosphoenolpyruvate 3 phosphoshikimate 5 O 1 carboxyvinyl transferase, EC 2.5.1.19
   Phosphoenolpyruvate + 3-phosphoshikimate <=> Phosphate + 5-O--1-Carboxyvinyl-3-phosphoshikimate  (cytosol_0)
   Genes: FNEB6-bin-3.genome.CDS.1909

4. 5 O 1 Carboxyvinyl 3 phosphoshikimate phosphate lyase chorismate forming, EC 4.2.3.5
   5-O--1-Carboxyvinyl-3-phosphoshikimate => Phosphate + Chorismate  (cytosol_0)
   Genes: FNEB6-bin-3.genome.CDS.1680

5. Chorismate pyruvate-lyase (amino-accepting), EC 4.1.3.27
   L-Glutamine + Chorismate => Pyruvate + L-Glutamate + H+ + Anthranilate  (cytosol_0)
   Genes: (FNEB6-bin-3.genome.CDS.1510) and (FNEB6-bin-3.genome.CDS.2589)

6. N 5 Phospho D ribosylanthranilate pyrophosphate phosphoribosyl transferase, EC 2.4.2.18
   Anthranilate + PRPP => PPi + H+ + N-5-phosphoribosyl-anthranilate  (cytosol_0)
   Genes: FNEB6-bin-3.genome.CDS.2610 or FNEB6-bin-3.genome.CDS.2536

7. Chorismate pyruvatemutase, EC 5.4.99.5
   Chorismate => Prephenate  (cytosol_0)
   Genes: FNEB6-bin-3.genome.CDS.1961

8. prephenate hydro lyase decarboxylating phenylpyruvate forming, EC 4.2.1.51, 4.2.1.91
   H+ + Prephenate => H2O + CO2 + Phenylpyruvate  (cytosol_0)
   Genes: FNEB6-bin-3.genome.CDS.2584 or FNEB6-bin-3.genome.CDS.2585

9. chorismate pyruvate lyase amino accepting anthranilate forming, EC 4.1.3.27
   NH3 + Chorismate => H2O + Pyruvate + H+ + Anthranilate  (cytosol_0)
   Genes: (FNEB6-bin-3.genome.CDS.2589) and (FNEB6-bin-3.genome.CDS.1510)

10. Shikimate NADP 3 oxidoreductase, EC 1.1.1.25, 1.1.1.282
   NADP + Shikimate <=> NADPH + H+ + 3-Dehydroshikimate  (cytosol_0)
   Genes: FNEB6-bin-3.genome.CDS.1678 or FNEB6-bin-3.genome.CDS.1350

11. Phosphoenolpyruvate D erythrose 4 phosphate C 1 carboxyvinyltransferase phosphate hydrolysing 2 carboxy 2 oxoethyl forming, EC 2.5.1.54, 4.1.2.15
   H2O + Phosphoenolpyruvate + D-Erythrose4-phosphate => Phosphate + DAHP  (cytosol_0)
   Genes: FNEB6-bin-3.genome.CDS.2339

12. 2 Dehydro 3 deoxy D arabino heptonate 7 phosphate phosphate lyase cyclyzing, EC 4.2.3.4
   DAHP => Phosphate + 5-Dehydroquinate  (cytosol_0)
   Genes: FNEB6-bin-3.genome.CDS.1682

13. 3-Dehydroquinate hydro-lyase, EC 4.2.1.10
   5-Dehydroquinate => H2O + 3-Dehydroshikimate  (cytosol_0)
   Genes: FNEB6-bin-3.genome.CDS.1683

14. 1 2 Carboxyphenylamino 1 deoxy D ribulose 5 phosphate carboxy lyasecyclizing, EC 4.1.1.48
   H+ + 1-(2-carboxyphenylamino)-1-deoxyribulose 5-phosphate => H2O + CO2 + Indoleglycerol phosphate  (cytosol_0)
   Genes: FNEB6-bin-3.genome.CDS.1512 or FNEB6-bin-3.genome.CDS.1513

15. 1S 2R 1 C indol 3 ylglycerol 3 phosphate D glyceraldehyde 3 phosphate lyase, EC 4.1.2.8, 4.2.1.20
   Indoleglycerol phosphate <=> Glyceraldehyde3-phosphate + indol  (cytosol_0)
   Genes: (FNEB6-bin-3.genome.CDS.1514) and (FNEB6-bin-3.genome.CDS.1515)

16. L serine hydro lyase adding indole L tryptophan forming, EC 4.2.1.122, 4.2.1.20
   L-Serine + indol => H2O + L-Tryptophan  (cytosol_0)
   Genes: (FNEB6-bin-3.genome.CDS.1514) and (FNEB6-bin-3.genome.CDS.1515)

17. L-arogenate:NAD+ oxidoreductase, EC 1.3.1.43, 1.3.1.79
   NAD + Pretyrosine => NADH + CO2 + L-Tyrosine  (cytosol_0)
   Genes: FNEB6-bin-3.genome.CDS.1960

Subsystem: Phenylalanine, tyrosine and tryptophan biosynthesis